One subsystem of KBase model GCF_000831005.1, a genome-scale metabolic model of Marinobacter salarius: 18 reactions and 13 genes.
The model file names no subsystems; reactions are grouped by the subsystem or pathway that their identifiers have in BiGG, VMH, KEGG or MetaCyc, so a group may be only a fragment of its pathway.

1. ATP:shikimate 3-phosphotransferase, EC 2.7.1.71
   ATP + Shikimate ⇌ ADP + H+ + 3-phosphoshikimate  (cytosol)
   Genes: AU15_RS19085
   KEGG R02412

2. Phosphoenolpyruvate:3-phosphoshikimate 5-O-(1-carboxyvinyl)-transferase, EC 2.5.1.19
   Phosphoenolpyruvate + 3-phosphoshikimate → Phosphate + 5-O--1-Carboxyvinyl-3-phosphoshikimate  (cytosol)
   KEGG R03460

3. 5-O-(1-Carboxyvinyl)-3-phosphoshikimate phosphate-lyase (chorismate-forming), EC 4.2.3.5
   5-O--1-Carboxyvinyl-3-phosphoshikimate → Phosphate + Chorismate  (cytosol)
   KEGG R01714

4. Chorismate pyruvate-lyase (amino-accepting), EC 4.1.3.27
   L-Glutamine + Chorismate → Pyruvate + L-Glutamate + H+ + Anthranilate  (cytosol)
   Genes: AU15_RS02180
   KEGG R00986

5. N-(5-Phospho-D-ribosyl)anthranilate:pyrophosphate phosphoribosyl-transferase, EC 2.4.2.18
   Anthranilate + PRPP → PPi + H+ + N-5-phosphoribosyl-anthranilate  (cytosol)
   KEGG R01073

6. N-(5-Phospho-beta-D-ribosyl)anthranilate ketol-isomerase, EC 5.3.1.24
   N-5-phosphoribosyl-anthranilate ⇌ 1-(2-carboxyphenylamino)-1-deoxyribulose 5-phosphate  (cytosol)
   Genes: AU15_RS07225
   KEGG R03509

7. 1-(2-Carboxyphenylamino)-1-deoxy-D-ribulose-5-phosphate carboxy-lyase(cyclizing), EC 4.1.1.48
   H+ + 1-(2-carboxyphenylamino)-1-deoxyribulose 5-phosphate → H2O + CO2 + Indoleglycerol phosphate  (cytosol)
   Genes: AU15_RS02165
   KEGG R03508

8. (1S,2R)-1-C-(indol-3-yl)glycerol 3-phosphate D-glyceraldehyde-3-phosphate-lyase, EC 4.1.2.8, 4.2.1.20
   Indoleglycerol phosphate ⇌ Glyceraldehyde3-phosphate + indol  (cytosol)
   Genes: AU15_RS07235 and AU15_RS07230 and AU15_RS18205
   KEGG R02340

9. L-serine hydro-lyase (adding indole; L-tryptophan-forming), EC 4.2.1.122, 4.2.1.20
   L-Serine + indol → H2O + L-Tryptophan  (cytosol)
   Genes: AU15_RS07235 and AU15_RS07230 and AU15_RS18205
   KEGG R00674

10. chorismate pyruvate-lyase (amino-accepting; anthranilate-forming), EC 4.1.3.27
   NH3 + Chorismate → H2O + Pyruvate + H+ + Anthranilate  (cytosol)
   Genes: AU15_RS02180
   KEGG R00985

11. Chorismate pyruvatemutase, EC 5.4.99.5
   Chorismate → Prephenate  (cytosol)
   KEGG R01715

12. prephenate hydro-lyase (decarboxylating; phenylpyruvate-forming), EC 4.2.1.51, 4.2.1.91
   H+ + Prephenate → H2O + CO2 + Phenylpyruvate  (cytosol)
   Genes: AU15_RS06060
   KEGG R01373

13. L-arogenate:2-oxoglutarate aminotransferase, EC 2.6.1.57, 2.6.1.78
   Oxaloacetate + Pretyrosine ⇌ L-Aspartate + Prephenate  (cytosol)
   Genes: AU15_RS06065
   KEGG R01731

14. Prephenate:NAD+ oxidoreductase(decarboxylating), EC 1.3.1.12
   NAD + Prephenate → NADH + CO2 + p-hydroxyphenylpyruvate  (cytosol)
   KEGG R01728

15. Shikimate:NADP+ 3-oxidoreductase, EC 1.1.1.25, 1.1.1.282
   NADP + Shikimate ⇌ NADPH + H+ + 3-Dehydroshikimate  (cytosol)
   Genes: AU15_RS04110
   KEGG R02413

16. Phosphoenolpyruvate:D-erythrose-4-phosphate C-(1-carboxyvinyl)transferase (phosphate hydrolysing, 2-carboxy-2-oxoethyl-forming), EC 2.5.1.54, 4.1.2.15
   H2O + Phosphoenolpyruvate + D-Erythrose4-phosphate → Phosphate + DAHP  (cytosol)
   Genes: AU15_RS07295 and AU15_RS02325
   KEGG R01826

17. 2-Dehydro-3-deoxy-D-arabino-heptonate 7-phosphate phosphate-lyase (cyclyzing), EC 4.2.3.4
   DAHP → Phosphate + 5-Dehydroquinate  (cytosol)
   KEGG R03083

18. 3-Dehydroquinate hydro-lyase, EC 4.2.1.10
   5-Dehydroquinate → H2O + 3-Dehydroshikimate  (cytosol)
   Genes: AU15_RS02525
   KEGG R03084

Subsystem: Phenylalanine, tyrosine and tryptophan biosynthesis